A KEGG organism pathway
Organism: Riemerella anatipestifer RA-CH-2 (Prokaryotes > Bacteria > Bacteroidota > Riemerella)
Genes are placed on KEGG's reference pathway by orthology. The organism may not use every step.

[Reactions]
  UDP-N-acetyl-alpha-D-glucosamine => UDP-N-acetyl-3-(1-carboxyvinyl)-D-glucosamine. Phosphoenolpyruvate + UDP-N-acetyl-alpha-D-glucosamine <=> UDP-N-acetyl-3-(1-carboxyvinyl)-D-glucosamine + Orthophosphate (R00660, EC 2.5.1.7). Catalysed by UDP-N-acetylglucosamine 1-carboxyvinyltransferase: G148_0459.
  UDP-N-acetyl-3-(1-carboxyvinyl)-D-glucosamine => UDP-N-acetylmuramate. UDP-N-acetylmuramate + NAD+ <=> UDP-N-acetyl-3-(1-carboxyvinyl)-D-glucosamine + NADH + H+ (R03191, EC 1.3.1.98). Catalysed by UDP-N-acetylmuramate dehydrogenase: G148_0452.
  UDP-N-acetylmuramate => UDP-N-acetylmuramoyl-L-alanine. ATP + UDP-N-acetylmuramate + L-Alanine <=> ADP + Orthophosphate + UDP-N-acetylmuramoyl-L-alanine (R03193, EC 6.3.2.8). Catalysed by UDP-N-acetylmuramate--alanine ligase: G148_0574.
  UDP-N-acetylmuramoyl-L-alanine => UDP-N-acetylmuramoyl-L-alanyl-D-glutamate. ATP + UDP-N-acetylmuramoyl-L-alanine + D-Glutamate <=> ADP + Orthophosphate + UDP-N-acetylmuramoyl-L-alanyl-D-glutamate (R02783, EC 6.3.2.9). Catalysed by UDP-N-acetylmuramoylalanine--D-glutamate ligase: G148_0571.
  UDP-N-acetylmuramoyl-L-alanyl-gamma-D-glutamyl-L-lysine + D-Alanyl-D-alanine => UDPMurNAc(oyl-L-Ala-D-gamma-Glu-L-Lys-D-Ala-D-Ala). ATP + UDP-N-acetylmuramoyl-L-alanyl-gamma-D-glutamyl-L-lysine + D-Alanyl-D-alanine <=> ADP + Orthophosphate + UDPMurNAc(oyl-L-Ala-D-gamma-Glu-L-Lys-D-Ala-D-Ala) (R04573, EC 6.3.2.10). Catalysed by Alr-MurF fusion protein: G148_0446; UDP-N-acetylmuramoyl-tripeptide--D-alanyl-D-alanine ligase: G148_1538.
  UDPMurNAc(oyl-L-Ala-D-gamma-Glu-L-Lys-D-Ala-D-Ala) + di-trans,poly-cis-Undecaprenyl phosphate => MurAc(oyl-L-Ala-D-gamma-Glu-L-Lys-D-Ala-D-Ala)-diphospho-undecaprenol. UDPMurNAc(oyl-L-Ala-D-gamma-Glu-L-Lys-D-Ala-D-Ala) + di-trans,poly-cis-Undecaprenyl phosphate <=> UMP + MurAc(oyl-L-Ala-D-gamma-Glu-L-Lys-D-Ala-D-Ala)-diphospho-undecaprenol (R05629, EC 2.7.8.13). Catalysed by phospho-N-acetylmuramoyl-pentapeptide-transferase: G148_0570.
  MurAc(oyl-L-Ala-D-gamma-Glu-L-Lys-D-Ala-D-Ala)-diphospho-undecaprenol => Undecaprenyl-diphospho-N-acetylmuramoyl-(N-acetylglucosamine)-L-alanyl-gamma-D-glutamyl-L-lysyl-D-alanyl-D-alanine. MurAc(oyl-L-Ala-D-gamma-Glu-L-Lys-D-Ala-D-Ala)-diphospho-undecaprenol + UDP-N-acetyl-alpha-D-glucosamine <=> Undecaprenyl-diphospho-N-acetylmuramoyl-(N-acetylglucosamine)-L-alanyl-gamma-D-glutamyl-L-lysyl-D-alanyl-D-alanine + UDP (R05662, EC 2.4.1.227). Catalysed by UDP-N-acetylglucosamine--N-acetylmuramyl-(pentapeptide) pyrophosphoryl-undecaprenol N-acetylglucosamine transferase: G148_0573.
  UDP-N-acetylmuramoyl-L-alanyl-D-glutamate => UDP-N-acetylmuramoyl-L-alanyl-gamma-D-glutamyl-meso-2,6-diaminopimelate. ATP + UDP-N-acetylmuramoyl-L-alanyl-D-glutamate + meso-2,6-Diaminoheptanedioate <=> ADP + Orthophosphate + UDP-N-acetylmuramoyl-L-alanyl-gamma-D-glutamyl-meso-2,6-diaminopimelate (R02788, EC 6.3.2.13). Catalysed by UDP-N-acetylmuramoyl-L-alanyl-D-glutamate--2,6-diaminopimelate ligase: G148_0569.
  UDP-N-acetylmuramoyl-L-alanyl-gamma-D-glutamyl-meso-2,6-diaminopimelate + D-Alanyl-D-alanine => UDP-N-acetylmuramoyl-L-alanyl-D-glutamyl-6-carboxy-L-lysyl-D-alanyl-D-alanine. ATP + UDP-N-acetylmuramoyl-L-alanyl-gamma-D-glutamyl-meso-2,6-diaminopimelate + D-Alanyl-D-alanine <=> ADP + Orthophosphate + UDP-N-acetylmuramoyl-L-alanyl-D-glutamyl-6-carboxy-L-lysyl-D-alanyl-D-alanine (R04617, EC 6.3.2.10). Catalysed by Alr-MurF fusion protein: G148_0446; UDP-N-acetylmuramoyl-tripeptide--D-alanyl-D-alanine ligase: G148_1538.
  UDP-N-acetylmuramoyl-L-alanyl-D-glutamyl-6-carboxy-L-lysyl-D-alanyl-D-alanine + di-trans,poly-cis-Undecaprenyl phosphate => Undecaprenyl-diphospho-N-acetylmuramoyl-L-alanyl-D-glutamyl-meso-2,6-diaminopimeloyl-D-alanyl-D-alanine. UDP-N-acetylmuramoyl-L-alanyl-D-glutamyl-6-carboxy-L-lysyl-D-alanyl-D-alanine + di-trans,poly-cis-Undecaprenyl phosphate <=> UMP + Undecaprenyl-diphospho-N-acetylmuramoyl-L-alanyl-D-glutamyl-meso-2,6-diaminopimeloyl-D-alanyl-D-alanine (R05630, EC 2.7.8.13). Catalysed by phospho-N-acetylmuramoyl-pentapeptide-transferase: G148_0570.
  Undecaprenyl-diphospho-N-acetylmuramoyl-L-alanyl-D-glutamyl-meso-2,6-diaminopimeloyl-D-alanyl-D-alanine => Undecaprenyl-diphospho-N-acetylmuramoyl-(N-acetylglucosamine)-L-alanyl-D-glutamyl-meso-2,6-diaminopimeloyl-D-alanyl-D-alanine. Undecaprenyl-diphospho-N-acetylmuramoyl-L-alanyl-D-glutamyl-meso-2,6-diaminopimeloyl-D-alanyl-D-alanine + UDP-N-acetyl-alpha-D-glucosamine <=> Undecaprenyl-diphospho-N-acetylmuramoyl-(N-acetylglucosamine)-L-alanyl-D-glutamyl-meso-2,6-diaminopimeloyl-D-alanyl-D-alanine + UDP (R05032, EC 2.4.1.227). Catalysed by UDP-N-acetylglucosamine--N-acetylmuramyl-(pentapeptide) pyrophosphoryl-undecaprenol N-acetylglucosamine transferase: G148_0573.
  UDP-N-acetyl-3-(1-carboxyvinyl)-D-glucosamine => UDP-N-acetylmuramate. UDP-N-acetylmuramate + NADP+ <=> UDP-N-acetyl-3-(1-carboxyvinyl)-D-glucosamine + NADPH + H+ (R03192, EC 1.3.1.98). Catalysed by UDP-N-acetylmuramate dehydrogenase: G148_0452.
  D-Alanine <=> D-Alanyl-D-alanine. ATP + 2 D-Alanine <=> ADP + Orthophosphate + D-Alanyl-D-alanine (R01150, EC 6.3.2.4). Catalysed by D-alanine-D-alanine ligase: G148_2010.
  trans,trans-Farnesyl diphosphate => di-trans,poly-cis-Undecaprenyl diphosphate. trans,trans-Farnesyl diphosphate + 8 Isopentenyl diphosphate <=> di-trans,poly-cis-Undecaprenyl diphosphate + 8 Diphosphate (R06447, EC 2.5.1.31). Catalysed by undecaprenyl diphosphate synthase: G148_0550.
  di-trans,poly-cis-Undecaprenyl diphosphate => di-trans,poly-cis-Undecaprenyl phosphate. di-trans,poly-cis-Undecaprenyl diphosphate + H2O <=> di-trans,poly-cis-Undecaprenyl phosphate + Orthophosphate (R05627, EC 3.6.1.27). Catalysed by undecaprenyl-diphosphatase: G148_1619; undecaprenyl-diphosphatase: G148_1195.

[Other genes on the map]
  G148_0249: Bacterial cell division membrane protein [K05837; EC 2.4.99.28]
  G148_0250: hypothetical protein [K05515; EC 3.4.16.4]
  G148_0419: Membrane carboxypeptidase (penicillin-binding protein) [K05366; EC 2.4.99.28, 3.4.16.4]
  G148_0568: hypothetical protein [K03587; EC 3.4.16.4]
  G148_0572: hypothetical protein [K03588; EC 2.4.99.28]
  G148_1152: hypothetical protein [K07259; EC 3.4.16.4, 3.4.21.-]
  G148_1545: hypothetical protein [K07259; EC 3.4.16.4, 3.4.21.-]
  G148_1596: Membrane carboxypeptidase (penicillin-binding protein) [K03814; EC 2.4.99.28]

[Compounds on the reference map, across all species]
UDP-N-acetyl-alpha-D-glucosamine; D-Alanine; trans,trans-Farnesyl diphosphate; UDP-N-acetylmuramoyl-L-alanyl-D-glutamate; D-Alanyl-D-alanine; UDP-N-acetylmuramate; UDP-N-acetylmuramoyl-L-alanine; di-trans,poly-cis-Undecaprenyl diphosphate; UDP-N-acetyl-3-(1-carboxyvinyl)-D-glucosamine; UDPMurNAc(oyl-L-Ala-D-gamma-Glu-L-Lys-D-Ala-D-Ala); MurAc(oyl-L-Ala-D-gamma-Glu-L-Lys-D-Ala-D-Ala)-diphospho-undecaprenol; UDP-N-acetylmuramoyl-L-alanyl-gamma-D-glutamyl-meso-2,6-diaminopimelate; UDP-N-acetylmuramoyl-L-alanyl-D-glutamyl-6-carboxy-L-lysyl-D-alanyl-D-alanine; UDP-N-acetylmuramoyl-L-alanyl-gamma-D-glutamyl-L-lysine; Undecaprenyl-diphospho-N-acetylmuramoyl-(N-acetylglucosamine)-L-alanyl-gamma-D-glutamyl-L-lysyl-D-alanyl-D-alanine; Undecaprenyl-diphospho-N-acetylmuramoyl-(N-acetylglucosamine)-L-alanyl-D-isoglutaminyl-L-lysyl-D-alanyl-D-alanine; Undecaprenyl-diphospho-N-acetylmuramoyl-(N-acetylglucosamine)-L-alanyl-D-isoglutaminyl-L-lysyl-(glycyl)5-D-alanyl-D-alanine; Crosslinked peptidoglycan; Undecaprenyl-diphospho-N-acetylmuramoyl-L-alanyl-D-glutamyl-meso-2,6-diaminopimeloyl-D-alanyl-D-alanine; Undecaprenyl-diphospho-N-acetylmuramoyl-(N-acetylglucosamine)-L-alanyl-D-glutamyl-meso-2,6-diaminopimeloyl-D-alanyl-D-alanine; Undecaprenyl-diphospho-N-acetylmuramoyl-(N-acetylglucosamine)-L-alanyl-D-isoglutaminyl-L-lysyl-(glycyl)-D-alanyl-D-alanine; Undecaprenyl-diphospho-N-acetylmuramoyl-(N-acetylglucosamine)-L-alanyl-D-isoglutaminyl-L-lysyl-(glycyl)3-D-alanyl-D-alanine; Undecaprenyl-diphospho-N-acetylmuramoyl-(N-acetylglucosamine)-L-alanyl-gamma-D-glutamyl-L-lysyl-(L-alanyl-L-alanyl)-D-alanyl-D-alanine; Undecaprenyl-diphospho-N-acetylmuramoyl-(N-acetylglucosamine)-L-alanyl-gamma-D-glutamyl-L-lysyl-(L-alanyl)-D-alanyl-D-alanine; di-trans,poly-cis-Undecaprenyl phosphate; di-trans,poly-cis-Undecaprenol; UDP-N-acetyl-alpha-D-muramoyl-L-alanyl-L-glutamate

The pathway described above: Peptidoglycan biosynthesis - Riemerella anatipestifer RA-CH-2
KEGG pathway rae00550
Class: Metabolism > Glycan biosynthesis and metabolism

Peptidoglycan is a macromolecule made of long aminosugar strands cross-linked by short peptides. It forms the cell wall in bacteria surrounding the cytoplasmic membrane. The glycan strands are typically comprised of repeating N-acetylglucosamine (GlcNAc) and N-acetylmuramic acid (MurNAc) disaccharides. Each MurNAc is linked to a peptide of three to five amino acid residues. Disaccharide subunits are first assembled on the cytoplasmic side of the bacterial membrane on a polyisoprenoid anchor (lipid I and II). Polymerization of disaccharide subunits by transglycosylases and cross-linking of glycan strands by transpeptidases occur on the other side of the membrane. Bacterial cell wall biosynthesis inhibitors form a major class of antibiotics.

[Related pathways]
  D-Amino acid metabolism; Amino sugar and nucleotide sugar metabolism; Terpenoid backbone biosynthesis
